De Novo Triacylglycerol Biosynthesis TG(20:0/14:0/20:3(8Z,11Z,14Z)) (SMP0033652, PW034554)

Organism: Homo sapiens
Category: Metabolite Pathway / Metabolic

Summary:
A triglyceride (TG, triacylglycerol, TAG, or triacylglyceride) is an ester derived from glycerol and three fatty acids. Triglycerides are the main constituents of body fat in humans and other animals, as well as vegetable fat. They are also present in the blood to enable the bidirectional transference of adipose fat and blood glucose from the liver, and are a major component of human skin oils. (Wikipedia) De novo biosynthesis of triglycerides is also known as the phosphatidic acid pathway, and it is mainly associated with the liver and adipose tissue. All membrane-localized enzymes are coloured dark green in the image. First, dihydroxyacetone phosphate (or glycerone phosphate) from glycolysis is used by the cytosolic enzyme glycerol-3-phosphate dehydrogenase [NAD(+)] to synthesize sn-glycerol 3-phosphate. Second, the mitochondrial outer membrane enzyme glycerol-3-phosphate acyltransferase esterifies an acyl-group to the sn-1 position of sn-glycerol 3-phosphate to form 1-acyl-sn-glycerol 3-phosphate (lysophosphatidic acid or LPA). The next three steps are localized to the endoplasmic reticulum membrane. The enzyme 1-acyl-sn-glycerol-3-phosphate acyltransferase converts LPA into phosphatidic acid (1,2-diacyl-sn-glycerol 3-phosphate) by esterifying an acyl-group to the sn-2 position of the glycerol backbone. Next, magnesium-dependent phosphatidate phosphatase catalyzes the conversion of phosphatidic acid into diacylglycerol. Last, the enzyme diacylglycerol O-acyltransferase synthesizes triacylglycerol from diacylglycerol and a fatty acyl-CoA.

Proteins:
Glycerol-3-phosphate acyltransferase 1, mitochondrial (GPAM, Q9HCL2); Glycerol-3-phosphate dehydrogenase [NAD(+)], cytoplasmic (GPD1, P21695); 1-acyl-sn-glycerol-3-phosphate acyltransferase alpha (AGPAT1, Q99943); Diacylglycerol O-acyltransferase 1 (DGAT1, O75907); Phosphatidate phosphatase LPIN1 (LPIN1, Q14693)

Metabolites:
Coenzyme A; DG(20:0/14:0/0:0); Dihomo-gamma-Linolenoyl-CoA; Dihydroxyacetone phosphate; Eicosanoyl-CoA; Glycerol 3-phosphate; Hydrogen Ion; LPA(20:0/0:0); NAD; NADH; PA(20:0/14:0); Phosphate; TG(20:0/14:0/20:3(8Z,11Z,14Z)); Tetradecanoyl-CoA; Water

Reactions and transport:
1. NADH + Dihydroxyacetone phosphate + Hydrogen Ion => NAD + Glycerol 3-phosphate; enzyme: Glycerol-3-phosphate dehydrogenase [NAD(+)], cytoplasmic (GPD1)
2. Eicosanoyl-CoA + Glycerol 3-phosphate => Coenzyme A + LPA(20:0/0:0); enzyme: Glycerol-3-phosphate acyltransferase 1, mitochondrial (GPAM)
3. LPA(20:0/0:0) + Tetradecanoyl-CoA => Coenzyme A + PA(20:0/14:0); enzyme: 1-acyl-sn-glycerol-3-phosphate acyltransferase alpha (AGPAT1)
4. Water + PA(20:0/14:0) => DG(20:0/14:0/0:0) + Phosphate; enzyme: Phosphatidate phosphatase LPIN1 (LPIN1)
5. Dihomo-gamma-Linolenoyl-CoA + DG(20:0/14:0/0:0) => Coenzyme A + TG(20:0/14:0/20:3(8Z,11Z,14Z)); enzyme: Diacylglycerol O-acyltransferase 1 (DGAT1)

Linked pathways:
Glycolysis via Dihydroxyacetone phosphate

References:
PMID 18238778, PMID 21873652, PMID 16214399, PMID 8944226, PMID 24549054, PMID 7772607, PMID 14702039, PMID 17974005